A KEGG organism pathway
Organism: Blochmannia endosymbiont of Camponotus modoc (Prokaryotes > Bacteria > Enterobacteria > Blochmanniella)
Projected from a reference pathway through KEGG orthologs, so not all of it need apply to this organism.

[Interactions and regulation (reference wiring, genes placed by orthology)]
Sulfate/Thiosulfate is linked to the complex of cysA + M9396_03120 [cysW] + cysT + cysP (relation type not given).
Lipoprotein is linked to the complex of lolD + lolC/lolE (relation type not given).
Lipopolysaccharide is linked to the complex of lptB + lptG + M9396_02280 [lptF] (relation type not given).

[Genes]
cysP (M9396_03110): thiosulfate ABC transporter substrate-binding protein CysP [K02048]
cysT (M9396_03115): sulfate/thiosulfate ABC transporter permease CysT [K02046]
M9396_03120: sulfate ABC transporter permease subunit [K02047]
cysA (M9396_03125): sulfate/thiosulfate ABC transporter ATP-binding protein CysA [K02045; EC 7.3.2.3]
lolC (M9396_00420): lipoprotein-releasing ABC transporter permease subunit LolC [K09808]
lolE (M9396_00430): lipoprotein-releasing ABC transporter permease subunit LolE [K09808]
lolD (M9396_00425): lipoprotein-releasing ABC transporter ATP-binding protein LolD [K09810; EC 7.6.2.-]
M9396_02280: LptF/LptG family permease [K07091]
lptG (M9396_02275): LPS export ABC transporter permease LptG [K11720]
lptB (M9396_02250): LPS export ABC transporter ATP-binding protein [K06861; EC 7.5.2.5]
msbA (M9396_00510): lipid A ABC transporter ATP-binding protein/permease MsbA [K11085; EC 7.5.2.6]

The pathway described above: ABC transporters - Blochmannia endosymbiont of Camponotus modoc
KEGG pathway bem02010
Class: Environmental Information Processing > Membrane transport
